One subsystem of SRR9222363.asm1 (Gibbons-Lab/2021_microbiome_course_data), a genome-scale metabolic model of an organism or community that the file does not name: 3 reactions and 3 genes.
The model file names no subsystems; reactions are grouped by the subsystem or pathway that their identifiers have in BiGG, VMH, KEGG or MetaCyc, so a group may be only a fragment of its pathway.

1. Acetolactate synthase (step 2)
   2-(alpha-Hydroxyethyl)thiamine diphosphate + Pyruvate -> (S)-2-Acetolactate + Thiamine diphosphate  (cytosol)
   Genes: k141_144_230 or k141_80_206

2. Ketol-acid reductoisomerase
   (S)-2-Aceto-2-hydroxybutanoate -> (R)-3-Hydroxy-3-methyl-2-oxopentanoate  (cytosol)
   Genes: k141_80_203

3. Ketol-acid reductoisomerase, (R)-2,3-Dihydroxy-3-methylpentanoate forming
   (R)-3-Hydroxy-3-methyl-2-oxopentanoate + H+ + Nicotinamide adenine dinucleotide phosphate - reduced -> (R)-2,3-Dihydroxy-3-methylpentanoate + Nicotinamide adenine dinucleotide phosphate  (cytosol)
   Genes: k141_80_203

Genes: k141_144_230, k141_80_206, k141_80_203

Subsystem: Amino acid metabolism: Valine, Leucine and Isoleucine biosynthesis